Pentose and glucuronate interconversions in Erysipelotrichaceae nov ERR2221343
Subsystem of AGORA2 Erysipelotrichaceae nov ERR2221343, a genome-scale metabolic model of Erysipelotrichaceae nov ERR2221343, version 2.01. It holds 3 reactions and 3 genes.

- D-Mannonate → 2-Dehydro-3-deoxy-D-gluconate + Water in the cytosol. D-mannonate hydrolyase (EC 4.2.1.8), encoded by ERR2221343.contigs.RAST.CDS.1148.
- 2-Dehydro-3-deoxy-D-gluconate + ATP → 2-Dehydro-3-deoxy-D-gluconate 6-phosphate + ADP + proton in the cytosol. 2-dehydro-3-deoxygluconokinase (EC 2.7.1.178, 2.7.1.45), encoded by ERR2221343.contigs.RAST.CDS.1153.
- ATP + L-xylulose ⇌ ADP + proton + L-Xylulose 1-phosphate in the cytosol. Rhamnulokinase (EC 2.7.1.5), encoded by ERR2221343.contigs.RAST.CDS.2691.

Genes: ERR2221343.contigs.RAST.CDS.1153, ERR2221343.contigs.RAST.CDS.1148, ERR2221343.contigs.RAST.CDS.2691